sma_target_model_sco (kaist-sbml/gem): Exchange
Organism: an organism or community that the file does not name
205 reactions.

1. S. coelicolor biomass objective function - with 75.7 GAM estimate
   0.00097 cardiolipin (ante-isotetraheptadecanoyl, ante-iso-C17:0) + 0.003536 glycerol teichoic acid (n=25), unlinked, glucose substituted + 0.000169 phosphatidylinositol (diisopentadecanoyl, iso-C15:0) + 0.016297 dATP + 0.000149 1,2-diisotetradecanoyl-sn-glycerol 3-phosphate + 0.07991 L-Histidine + 0.003614 Triacylglycerol (triante-isoheptadecanoyl, ante-iso-C17:0) + 0.005397 Riboflavin + 0.10035 GTP + 0.002387 Heme A + 1.7e-05 phosphatidylinositol (dipentadecanoyl, n-C15:0) + 71.6244 H2O + 0.001616 phosphatidylethanolamine (diisoheptadecanoyl, iso-C17:0) + 0.000796 Triacylglycerol (triisotetradecanoyl, iso-C14:0) + 0.002184 phosphatidylethanolamine (diisopentadecanoyl, iso-C15:0) + 0.03275 L-Tryptophan + 0.26691 L-Threonine + 0.000218 phosphatidylethanolamine (dipentadecanoyl, n-C15:0) + 0.13226 CTP + 0.25085 L-Glutamate + 0.000863 1,2-diisohexadecanoyl-sn-glycerol 3-phosphate + 0.12059 L-Methionine + 0.003306 Protoheme + 75.8105 ATP + 0.004431 5-Methyltetrahydrofolate + 0.002273 Triacylglycerol (triisopentadecanoyl, iso-C15:0) + 0.003997 phosphatidylethanolamine (dihexadecanoyl, n-C16:0) + 0.004309 10-Formyltetrahydrofolate + 0.18599 L-Aspartate + 0.00274 Nicotinamide adenine dinucleotide phosphate - reduced + 0.000314 1,2-diisoheptadecanoyl-sn-glycerol 3-phosphate + 0.00061 cardiolipin (isotetrapentadecanoyl, iso-C15:0) + 0.087643 Trehalose + 0.003066 Nicotinamide adenine dinucleotide + 0.000364 Triacylglycerol (tritetradecanoyl, n-C14:0) + 0.000293 phosphatidylinositol (diante-isopentadecanoyl, ante-iso-C15:0) + 0.000227 Triacylglycerol (tripentadecanoyl, n-C15:0) + 0.154187 Glycogen + 0.000125 phosphatidylinositol (diisoheptadecanoyl, iso-C17:0) + 0.001026 phosphatidylethanolamine (dihexadec-9enoyl, n-C16:1) + 0.08069 L-Cysteine + 0.012379 Ammonium + 0.002744 Nicotinamide adenine dinucleotide phosphate + 0.001238 cardiolipin (isotetrahexadecanoyl, iso-C16:0) + 0.00266 Coenzyme A + 0.000658 Mn2+ + 6.1e-05 cardiolipin (tetrapentadecanoyl, n-C15:0) + 0.001682 Triacylglycerol (triisoheptadecanoyl, iso-C17:0) + 0.55317 Glycine + 0.000735 1,2-diante-isopentadecanoyl-sn-glycerol 3-phosphate + 0.030136 two disacharide linked murein units, tetrapeptide corsslinked tetrapeptide (A2pm->D-ala) (middle of chain) + 0.002198 Undecaprenyl diphosphate + 0.000451 cardiolipin (isotetraheptadecanoyl, iso-C17:0) + 0.02984 two linked disacharide tetrapeptide murein units (uncrosslinked, middle of chain) + 0.042326 dCTP + 0.001068 Triacylglycerol (trihexadec-9-enoyl, n-C16:1) + 0.083227 UDP-N-acetyl-D-glucosamine + 0.166453 UDPgalactose + 0.022527 Putrescine + 5.9e-05 phosphatidylinositol (diisotetradecanoyl, iso-C14:0) + 0.001116 cardiolipin (tetrahexadecanoyl, n-C16:0) + 0.000349 phosphatidylethanolamine (ditetradecanoyl, n-C14:0) + 0.24831 L-Isoleucine + 0.0708 L-Lysine + 0.004126 Sulfate + 0.002236 Siroheme + 0.000674 Cu2+ + 0.000287 cardiolipin (tetrahexadec-9-enoyl, n-C16:1) + 0.000425 1,2-diisopentadecanoyl-sn-glycerol 3-phosphate + 0.37332 L-Proline + 0.17554 UTP + 0.008253 magnesium + 0.006388 Fe2+ + 0.00031 phosphatidylinositol (dihexadecanoyl, n-C16:0) + 0.18343 L-Asparagine + 0.000307 nickel + 0.003062 Nicotinamide adenine dinucleotide - reduced + 2.4e-05 Co2+ + 0.003536 glycerol teichoic acid (n=25), unlinked, unsubstituted + 0.004614 Triacylglycerol (triisohexadecanoyl, iso-C16:0) + 0.00258 Menaquinol 9 + 0.13981 L-Leucine + 0.010787 lipoate (protein bound) + 0.10195 L-Arginine + 4.2e-05 1,2-dipentadecanoyl-sn-glycerol 3-phosphate + 0.06539 L-Tyrosine + 6.8e-05 1,2-ditetradecanoyl-sn-glycerol 3-phosphate + 0.003472 phosphatidylethanolamine (diante-isoheptadecanoyl, ante-iso-C17:0) + 0.016297 dGTP + 0.003933 Triacylglycerol (triante-isopentadecanoyl, ante-iso-C15:0) + 0.001286 Adenosylcobalamin + 0.000324 Zinc + 0.003778 phosphatidylethanolamine (diante-isopentadecanoyl, ante-iso-C15:0) + 0.011698 [2Fe-2S] iron-sulfur cluster + 0.000778 1,2-dihexadecanoyl-sn-glycerol 3-phosphate + 0.00235 molybdopterin guanine dinucleotide + 0.004185 mycothiol (reduced) + 0.00481 Thiamine diphosphate + 0.1418 L-Glutamine + 0.000213 cardiolipin (isotetratetradecanoyl, iso-C14:0) + 0.009842 Spermine + 0.000764 phosphatidylethanolamine (diisotetradecanoyl, iso-C14:0) + 0.001282 bis-molybdopterin guanine dinucleotide + 0.042326 dTTP + 0.21339 L-Serine + 0.000344 phosphatidylinositol (diisohexadecanoyl, iso-C16:0) + 0.0002 1,2-dihexadec-9-enoyl-sn-glycerol 3-phosphate + 0.007428 Fe3+ + 0.22152 L-Valine + 7e-06 Molybdate + 0.003536 glycerol teichoic acid (n=25), unlinked, D-ala substituted + 8e-05 phosphatidylinositol (dihexadec-9enoyl, n-C16:1) + 0.019494 1,5-Diaminopentane + 9.8e-05 cardiolipin (tetratetradecanoyl, n-C14:0) + 0.008287 Pyridoxal 5'-phosphate + 0.18569 potassium + 0.002427 Heme O + 0.005085 S-Adenosyl-L-methionine + 0.002592 Flavin adenine dinucleotide oxidized + 0.004952 Chloride + 0.004433 phosphatidylethanolamine (diisohexadecanoyl, iso-C16:0) + 0.004581 5,6,7,8-Tetrahydrofolate + 0.00446 5,10-Methylenetetrahydrofolate + 0.004952 Calcium + 0.001055 cardiolipin (ante-isotetrapentadecanoyl, ante-iso-C15:0) + 0.00416 Triacylglycerol (trihexadecanoyl, n-C16:0) + 0.60978 L-Alanine + 0.013699 Spermidine + 0.005849 [4Fe-4S] iron-sulfur cluster + 0.000676 1,2-diante-isoheptadecanoyl-sn-glycerol 3-phosphate + 2.7e-05 phosphatidylinositol (ditetradecanoyl, n-C14:0) + 0.13521 L-Phenylalanine + 0.000269 phosphatidylinositol (diante-isoheptadecanoyl, ante-iso-C17:0) + 0.008349 Biotin => 75.7 ADP + 75.7 Phosphate + 76.5855 H+ + 0.24968 UDP + 0.635847 Diphosphate  (cytoplasm)

2. Sink needed to allow p-Cresol to leave system
   p-Cresol + p-Cresol =>  (cytoplasm)

3. Sink needed to allow 5'-deoxyribose to leave system
   5'-deoxyribose + 5'-deoxyribose =>  (cytoplasm)

4. Sink needed to allow S-Adenosyl-4-methylthio-2-oxobutanoate to leave system
   S-Adenosyl-4-methylthio-2-oxobutanoate + S-Adenosyl-4-methylthio-2-oxobutanoate =>  (cytoplasm)

5. Sink needed to allow dialuric acid to leave system
   Dialuric acid + Dialuric acid =>  (cytoplasm)

6. 1,4-alpha-D-glucan exchange
   1,4-alpha-D-glucan + 1,4-alpha-D-glucan =>  (extracellular)

7. 1,5-Diaminopentane exchange
   1,5-Diaminopentane + 1,5-Diaminopentane =>  (extracellular)

8. 1-alpha-D-Galactosyl-myo-inositol exchange
   1-alpha-D-Galactosyl-myo-inositol + 1-alpha-D-Galactosyl-myo-inositol =>  (extracellular)

9. 2',3'-Cyclic AMP exchange
   2',3'-Cyclic AMP + 2',3'-Cyclic AMP =>  (extracellular)

10. 2',3'-Cyclic CMP exchange
   2',3'-Cyclic CMP + 2',3'-Cyclic CMP =>  (extracellular)

11. 2',3'-Cyclic GMP exchange
   2',3'-Cyclic GMP + 2',3'-Cyclic GMP =>  (extracellular)

12. 2',3'-Cyclic UMP exchange
   2',3'-Cyclic UMP + 2',3'-Cyclic UMP =>  (extracellular)

13. meso-2,6-Diaminoheptanedioate exchange
   meso-2,6-Diaminoheptanedioate + meso-2,6-Diaminoheptanedioate =>  (extracellular)

14. 2-Dehydro-3-deoxy-D-gluconate exchange
   2-Dehydro-3-deoxy-D-gluconate + 2-Dehydro-3-deoxy-D-gluconate =>  (extracellular)

15. 3'-AMP exchange
   3'-AMP + 3'-AMP =>  (extracellular)

16. 3'-cmp exchange
   3'-cmp + 3'-cmp =>  (extracellular)

17. 3'-GMP exchange
   3'-GMP + 3'-GMP =>  (extracellular)

18. 3'-UMP exchange
   3'-UMP + 3'-UMP =>  (extracellular)

19. 4-Aminobutanoate exchange
   4-Aminobutanoate + 4-Aminobutanoate =>  (extracellular)

20. 5-Dehydro-D-gluconate exchange
   5-Dehydro-D-gluconate + 5-Dehydro-D-gluconate =>  (extracellular)

21. 5-Methylthio-D-ribose exchange
   5-Methylthio-D-ribose + 5-Methylthio-D-ribose =>  (extracellular)

22. D-arabinitol transport via ABC system
   D-Arabinitol + D-Arabinitol =>  (extracellular)

23. Acetate exchange
   Acetate + Acetate =>  (extracellular)

24. Acetaldehyde exchange
   Acetaldehyde + Acetaldehyde =>  (extracellular)

25. N-Acetyl-D-glucosamine exchange
   N-Acetyl-D-glucosamine + N-Acetyl-D-glucosamine =>  (extracellular)

26. O-Acetyl-L-serine exchange
   O-Acetyl-L-serine + O-Acetyl-L-serine =>  (extracellular)

27. Adenine exchange
   Adenine + Adenine =>  (extracellular)

28. Adenosine exchange
   Adenosine + Adenosine =>  (extracellular)

29. Agmatine exchange
   Agmatine + Agmatine =>  (extracellular)

30. 2-Oxoglutarate exchange
   2-Oxoglutarate + 2-Oxoglutarate =>  (extracellular)

31. D-Alanyl-D-alanine exchange
   D-Alanyl-D-alanine + D-Alanyl-D-alanine =>  (extracellular)

32. beta-Alanine exchange
   beta-Alanine + beta-Alanine =>  (extracellular)

33. D-Alanine exchange
   D-Alanine + D-Alanine =>  (extracellular)

34. L-Alanine exchange
   L-Alanine + L-Alanine =>  (extracellular)

35. Allantoin exchange
   Allantoin + Allantoin =>  (extracellular)

36. AMP exchange
   AMP + AMP =>  (extracellular)

37. L-Arabinose exchange
   L-Arabinose + L-Arabinose =>  (extracellular)

38. L-Arginine exchange
   L-Arginine + L-Arginine =>  (extracellular)

39. L-Asparagine exchange
   L-Asparagine + L-Asparagine =>  (extracellular)

40. arsenite exchange
   arsenite + arsenite =>  (extracellular)

41. L-Aspartate exchange
   L-Aspartate + L-Aspartate =>  (extracellular)

42. (R)-3-Hydroxybutanoate exchange
   (R)-3-Hydroxybutanoate + (R)-3-Hydroxybutanoate =>  (extracellular)

43. Biotin exchange
   Biotin + Biotin =>  (extracellular)

44. Calcium exchange
   Calcium + Calcium <=>  (extracellular)

45. Cobinamide exchange
   Cobinamide + Cobinamide =>  (extracellular)

46. Cob(I)alamin exchange
   Cob(I)alamin + Cob(I)alamin =>  (extracellular)

47. Cadmium exchange
   Cadmium + Cadmium =>  (extracellular)

48. calcium-dependent antibiotics 2b exchange
   calcium-dependent antibiotics 2b + calcium-dependent antibiotics 2b =>  (extracellular)

49. cellobiose exchange
   Cellobiose + Cellobiose =>  (extracellular)

50. Choline exchange
   Choline + Choline =>  (extracellular)

51. chitobiose exchange
   N,N'-diacetylchitobiose + N,N'-diacetylchitobiose =>  (extracellular)

52. Citrate exchange
   Citrate + Citrate =>  (extracellular)

53. Chloride exchange
   Chloride + Chloride <=>  (extracellular)

54. CMP exchange
   CMP + CMP =>  (extracellular)

55. CO2 exchange
   CO2 + CO2 <=>  (extracellular)

56. Co2+ exchange
   Co2+ + Co2+ <=>  (extracellular)

57. coelichelin exchange
   Coelichelin (unloaded) + Coelichelin (unloaded) =>  (extracellular)

58. Cytosine exchange
   Cytosine + Cytosine =>  (extracellular)

59. Cu+ exchange
   Cu+ + Cu+ =>  (extracellular)

60. Cu2+ exchange
   Cu2+ + Cu2+ <=>  (extracellular)

61. L-Cysteine exchange
   L-Cysteine + L-Cysteine =>  (extracellular)

62. Cytidine exchange
   Cytidine + Cytidine =>  (extracellular)

63. Deoxyadenosine exchange
   Deoxyadenosine + Deoxyadenosine =>  (extracellular)

64. dAMP exchange
   dAMP + dAMP =>  (extracellular)

65. dCMP exchange
   dCMP + dCMP =>  (extracellular)

66. Deoxycytidine exchange
   Deoxycytidine + Deoxycytidine =>  (extracellular)

67. desferrioxamine B exchange
   Ferrioxamine B (unloaded) + Ferrioxamine B (unloaded) =>  (extracellular)

68. desferrioxamine E exchange
   Ferrioxamine E (unloaded) + Ferrioxamine E (unloaded) =>  (extracellular)

69. dGMP exchange
   dGMP + dGMP =>  (extracellular)

70. Deoxyguanosine exchange
   Deoxyguanosine + Deoxyguanosine =>  (extracellular)

71. Dihydroxyacetone exchange
   Dihydroxyacetone + Dihydroxyacetone =>  (extracellular)

72. dIMP exchange
   dIMP + dIMP =>  (extracellular)

73. Deoxyinosine exchange
   Deoxyinosine + Deoxyinosine =>  (extracellular)

74. Deoxyribose exchange
   Deoxyribose + Deoxyribose =>  (extracellular)

75. dTMP exchange
   dTMP + dTMP =>  (extracellular)

76. dUMP exchange
   dUMP + dUMP =>  (extracellular)

77. Deoxyuridine exchange
   Deoxyuridine + Deoxyuridine =>  (extracellular)

78. epimelibiose exchange
   Epimelibiose + Epimelibiose =>  (extracellular)

79. Ethanolamine exchange
   Ethanolamine + Ethanolamine =>  (extracellular)

80. Ethanol exchange
   Ethanol + Ethanol =>  (extracellular)

81. Formaldehyde exchange
   Formaldehyde + Formaldehyde =>  (extracellular)

82. Fe2+ exchange
   Fe2+ + Fe2+ <=>  (extracellular)

83. Fe3+ exchange
   Fe3+ + Fe3+ <=>  (extracellular)

84. ferricoelichelin exchange
   Ferricoelichelin + Ferricoelichelin =>  (extracellular)

85. ferrioxamine B exchange
   Ferrioxamine B + Ferrioxamine B =>  (extracellular)

86. ferrioxamine E exchange
   Ferrioxamine E + Ferrioxamine E =>  (extracellular)

87. Formate exchange
   Formate + Formate =>  (extracellular)

88. D-Fructose exchange
   D-Fructose + D-Fructose =>  (extracellular)

89. Fumarate exchange
   Fumarate + Fumarate =>  (extracellular)

90. sn-Glycero-3-phosphocholine exchange
   sn-Glycero-3-phosphocholine + sn-Glycero-3-phosphocholine =>  (extracellular)

91. sn-Glycero-3-phosphoethanolamine exchange
   sn-Glycero-3-phosphoethanolamine + sn-Glycero-3-phosphoethanolamine =>  (extracellular)

92. Glycerophosphoglycerol exchange
   Glycerophosphoglycerol + Glycerophosphoglycerol =>  (extracellular)

93. sn-Glycero-3-phospho-1-inositol exchange
   sn-Glycero-3-phospho-1-inositol + sn-Glycero-3-phospho-1-inositol =>  (extracellular)

94. Glycerophosphoserine exchange
   Glycerophosphoserine + Glycerophosphoserine =>  (extracellular)

95. gamma-actinorhodin exchange
   gamma-actinorhodin + gamma-actinorhodin =>  (extracellular)

96. D-Galactose exchange
   D-Galactose + D-Galactose =>  (extracellular)

97. D-Galactonate exchange
   D-Galactonate + D-Galactonate =>  (extracellular)

98. galactosylglycerol exchange
   Galactosylglycerol + Galactosylglycerol =>  (extracellular)

99. D-Glucose exchange
   D-Glucose + D-Glucose <=>  (extracellular)

100. D-Gluconate exchange
   D-Gluconate + D-Gluconate =>  (extracellular)

101. D-Glucarate exchange
   D-Glucarate + D-Glucarate =>  (extracellular)

102. L-Glutamine exchange
   L-Glutamine + L-Glutamine =>  (extracellular)

103. L-Glutamate exchange
   L-Glutamate + L-Glutamate =>  (extracellular)

104. Glycine exchange
   Glycine + Glycine =>  (extracellular)

105. D-Glyceraldehyde exchange
   D-Glyceraldehyde + D-Glyceraldehyde =>  (extracellular)

106. Glycine betaine exchange
   Glycine betaine + Glycine betaine =>  (extracellular)

107. Glycerol exchange
   Glycerol + Glycerol =>  (extracellular)

108. Glycerol 3-phosphate exchange
   Glycerol 3-phosphate + Glycerol 3-phosphate =>  (extracellular)

109. Glycolate exchange
   Glycolate + Glycolate =>  (extracellular)

110. (R)-Glycerate exchange
   (R)-Glycerate + (R)-Glycerate =>  (extracellular)

111. GMP exchange
   GMP + GMP =>  (extracellular)

112. Guanosine exchange
   Guanosine + Guanosine =>  (extracellular)

113. Guanine exchange
   Guanine + Guanine =>  (extracellular)

114. H+ exchange
   H+ + H+ <=>  (extracellular)

115. H2O exchange
   H2O + H2O <=>  (extracellular)

116. Hydrogen peroxide exchange
   Hydrogen peroxide + Hydrogen peroxide =>  (extracellular)

117. Hydrogen sulfide exchange
   Hydrogen sulfide + Hydrogen sulfide =>  (extracellular)

118. L-Histidine exchange
   L-Histidine + L-Histidine =>  (extracellular)

119. L-Homoserine exchange
   L-Homoserine + L-Homoserine =>  (extracellular)

120. L-Idonate exchange
   L-Idonate + L-Idonate =>  (extracellular)

121. L-Isoleucine exchange
   L-Isoleucine + L-Isoleucine =>  (extracellular)

122. IMP exchange
   IMP + IMP =>  (extracellular)

123. Indole exchange
   Indole + Indole =>  (extracellular)

124. myo-Inositol exchange
   myo-Inositol + myo-Inositol =>  (extracellular)

125. Inosine exchange
   Inosine + Inosine =>  (extracellular)

126. K+ exchange
   potassium + potassium <=>  (extracellular)

127. D-lactate exchange
   D-Lactate + D-Lactate =>  (extracellular)

128. L-Lactate exchange
   L-Lactate + L-Lactate =>  (extracellular)

129. L-alanine-D-glutamate exchange
   L-alanine-D-glutamate + L-alanine-D-glutamate =>  (extracellular)

130. Lactose exchange
   Lactose + Lactose =>  (extracellular)

131. L-Leucine exchange
   L-Leucine + L-Leucine =>  (extracellular)

132. Lipoate exchange
   Lipoate + Lipoate =>  (extracellular)

133. L-Lysine exchange
   L-Lysine + L-Lysine =>  (extracellular)

134. L-Lyxose exchange
   L-Lyxose + L-Lyxose =>  (extracellular)

135. L-Malate exchange
   L-Malate + L-Malate =>  (extracellular)

136. Maltose exchange
   Maltose + Maltose =>  (extracellular)

137. Maltoheptaose exchange
   Maltoheptaose + Maltoheptaose =>  (extracellular)

138. Maltohexaose exchange
   Maltohexaose + Maltohexaose =>  (extracellular)

139. Maltopentaose exchange
   Maltopentaose + Maltopentaose =>  (extracellular)

140. Maltotriose exchange
   Maltotriose + Maltotriose =>  (extracellular)

141. Maltotetraose exchange
   Maltotetraose + Maltotetraose =>  (extracellular)

142. D-Mannose exchange
   D-Mannose + D-Mannose =>  (extracellular)

143. Melibiose exchange
   Melibiose + Melibiose =>  (extracellular)

144. melibiitol exchange
   Melibiitol + Melibiitol =>  (extracellular)

145. methanol exchange
   Methanol + Methanol =>  (extracellular)

146. L-Methionine exchange
   L-Methionine + L-Methionine =>  (extracellular)

147. Mg exchange
   magnesium + magnesium <=>  (extracellular)

148. Mn2+ exchange
   Mn2+ + Mn2+ <=>  (extracellular)

149. D-Mannitol exchange
   D-Mannitol + D-Mannitol =>  (extracellular)

150. Molybdate exchange
   Molybdate + Molybdate <=>  (extracellular)

151. Nitrous oxide exchange
   Nitrous oxide + Nitrous oxide =>  (extracellular)

152. Sodium exchange
   Sodium + Sodium <=>  (extracellular)

153. Nicotinate exchange
   Nicotinate + Nicotinate =>  (extracellular)

154. Ammonia exchange
   Ammonium + Ammonium <=>  (extracellular)

155. Ni2+ exchange
   nickel + nickel <=>  (extracellular)

156. NMN exchange
   NMN + NMN =>  (extracellular)

157. Nitric oxide exchange
   Nitric oxide + Nitric oxide =>  (extracellular)

158. Nitrite exchange
   Nitrite + Nitrite =>  (extracellular)

159. Nitrate exchange
   Nitrate + Nitrate =>  (extracellular)

160. O2 exchange
   O2 + O2 <=>  (extracellular)

161. Ornithine exchange
   Ornithine + Ornithine =>  (extracellular)

162. Orotate exchange
   Orotate + Orotate =>  (extracellular)

163. Phenylacetaldehyde exchange
   Phenylacetaldehyde + Phenylacetaldehyde =>  (extracellular)

164. L-Phenylalanine exchange
   L-Phenylalanine + L-Phenylalanine =>  (extracellular)

165. Phosphate exchange
   Phosphate + Phosphate <=>  (extracellular)

166. (R)-Pantothenate exchange
   (R)-Pantothenate + (R)-Pantothenate =>  (extracellular)

167. Propionate exchange
   Propionate (n-C3:0) + Propionate (n-C3:0) =>  (extracellular)

168. L-Proline exchange
   L-Proline + L-Proline =>  (extracellular)

169. Putrescine exchange
   Putrescine + Putrescine =>  (extracellular)

170. Pyridoxamine exchange
   Pyridoxamine + Pyridoxamine =>  (extracellular)

171. Pyridoxal exchange
   Pyridoxal + Pyridoxal =>  (extracellular)

172. Pyridoxine exchange
   Pyridoxine + Pyridoxine =>  (extracellular)

173. Pyruvate exchange
   Pyruvate + Pyruvate =>  (extracellular)

174. raffinose exchange
   Raffinose + Raffinose =>  (extracellular)

175. D-Ribose exchange
   D-Ribose + D-Ribose =>  (extracellular)

176. L-Rhamnose exchange
   L-Rhamnose + L-Rhamnose =>  (extracellular)

177. Salicin exchange
   Salicin + Salicin =>  (extracellular)

178. D-Sorbitol exchange
   D-Sorbitol + D-Sorbitol =>  (extracellular)

179. L-Serine exchange
   L-Serine + L-Serine =>  (extracellular)

180. Shikimate exchange
   Shikimate + Shikimate =>  (extracellular)

181. Sulfate exchange
   Sulfate + Sulfate <=>  (extracellular)

182. Spermidine exchange
   Spermidine + Spermidine =>  (extracellular)

183. Succinate exchange
   Succinate + Succinate =>  (extracellular)

184. D-tartrate exchange
   D-tartrate + D-tartrate =>  (extracellular)

185. Taurine exchange
   Taurine + Taurine =>  (extracellular)

186. Thiamin exchange
   Thiamin + Thiamin =>  (extracellular)

187. L-Threonine exchange
   L-Threonine + L-Threonine =>  (extracellular)

188. Thymine exchange
   Thymine + Thymine =>  (extracellular)

189. Thymidine exchange
   Thymidine + Thymidine =>  (extracellular)

190. Trehalose exchange
   Trehalose + Trehalose =>  (extracellular)

191. L-Tryptophan exchange
   L-Tryptophan + L-Tryptophan =>  (extracellular)

192. tungstate exchange
   tungstate + tungstate <=>  (extracellular)

193. L-Tyrosine exchange
   L-Tyrosine + L-Tyrosine =>  (extracellular)

194. UMP exchange
   UMP + UMP =>  (extracellular)

195. Uracil exchange
   Uracil + Uracil =>  (extracellular)

196. Urea exchange
   Urea + Urea =>  (extracellular)

197. Uridine exchange
   Uridine + Uridine =>  (extracellular)

198. L-Valine exchange
   L-Valine + L-Valine =>  (extracellular)

199. Vanillate exchange
   Vanillate + Vanillate =>  (extracellular)

200. Xanthine exchange
   Xanthine + Xanthine =>  (extracellular)

201. Xanthosine 5'-phosphate exchange
   Xanthosine 5'-phosphate + Xanthosine 5'-phosphate =>  (extracellular)

202. Xanthosine exchange
   Xanthosine + Xanthosine =>  (extracellular)

203. D-Xylose exchange
   D-Xylose + D-Xylose =>  (extracellular)

204. Xylitol exchange
   Xylitol + Xylitol =>  (extracellular)

205. Zinc exchange
   Zinc + Zinc <=>  (extracellular)